A KEGG organism pathway
Organism: Pseudomonas oryzihabitans USDA-ARS-USMARC-56511 (Prokaryotes > Bacteria > other Gammaproteobacteria > Pseudomonas)
The steps and any description are KEGG's general ones. This genome's genes are matched to them by orthology.

Genes:
  APT59_02175: 16S ribosomal RNA [K01977]
  APT59_02525: 16S ribosomal RNA [K01977]
  APT59_04490: 16S ribosomal RNA [K01977]
  APT59_10145: 16S ribosomal RNA [K01977]
  APT59_16960: 16S ribosomal RNA [K01977]
  APT59_02190: 23S ribosomal RNA [K01980]
  APT59_02540: 23S ribosomal RNA [K01980]
  APT59_04505: 23S ribosomal RNA [K01980]
  APT59_10160: 23S ribosomal RNA [K01980]
  APT59_16945: 23S ribosomal RNA [K01980]
  rrf (APT59_02195): 5S ribosomal RNA [K01985]
  rrf (APT59_02545): 5S ribosomal RNA [K01985]
  rrf (APT59_04510): 5S ribosomal RNA [K01985]
  rrf (APT59_10165): 5S ribosomal RNA [K01985]
  rrf (APT59_16940): 5S ribosomal RNA [K01985]
  rpsA (APT59_14830): 30S ribosomal protein S1 [K02945]
  APT59_06120: 30S ribosomal protein S2 [K02967]
  APT59_20040: 30S ribosomal protein S3 [K02982]
  APT59_19950: 30S ribosomal protein S4 [K02986]
  APT59_19985: 30S ribosomal protein S5 [K02988]
  APT59_19520: 30S ribosomal protein S6 [K02990]
  APT59_20090: 30S ribosomal protein S7 [K02992]
  APT59_20000: 30S ribosomal protein S8 [K02994]
  APT59_15885: 30S ribosomal protein S9 [K02996]
  rpsJ (APT59_20075): 30S ribosomal protein S10 [K02946]
  APT59_19955: 30S ribosomal protein S11 [K02948]
  APT59_20095: 30S ribosomal protein S12 [K02950]
  APT59_19960: 30S ribosomal protein S13 [K02952]
  APT59_20005: 30S ribosomal protein S14 [K02954]
  APT59_02360: 30S ribosomal protein S15 [K02956]
  rpsP (APT59_17655): 30S ribosomal protein S16 [K02959]
  APT59_20025: 30S ribosomal protein S17 [K02961]
  rpsR (APT59_19515): 30S ribosomal protein S18 [K02963]
  APT59_20050: 30S ribosomal protein S19 [K02965]
  APT59_17965: 30S ribosomal protein S20 [K02968]
  rpsU (APT59_01865): 30S ribosomal protein S21 [K02970]
  APT59_20120: 50S ribosomal protein L1 [K02863]
  APT59_20055: 50S ribosomal protein L2 [K02886]
  APT59_20070: 50S ribosomal protein L3 [K02906]
  rplD (APT59_20065): 50S ribosomal protein L4 [K02926]
  APT59_20010: 50S ribosomal protein L5 [K02931]
  APT59_19995: 50S ribosomal protein L6 [K02933]
  rplI (APT59_19505): 50S ribosomal protein L9 [K02939]
  rplJ (APT59_20115): 50S ribosomal protein L10 [K02864]
  APT59_20125: 50S ribosomal protein L11 [K02867]
  rplL (APT59_20110): 50S ribosomal protein L7/L12 [K02935]
  APT59_15890: 50S ribosomal protein L13 [K02871]
  APT59_20020: 50S ribosomal protein L14 [K02874]
  APT59_19975: 50S ribosomal protein L15 [K02876]
  APT59_20035: 50S ribosomal protein L16 [K02878]
  rplQ (APT59_19940): 50S ribosomal protein L17 [K02879]
  APT59_19990: 50S ribosomal protein L18 [K02881]
  APT59_17640: 50S ribosomal protein L19 [K02884]
  rplT (APT59_07260): 50S ribosomal protein L20 [K02887]
  rplU (APT59_17985): 50S ribosomal protein L21 [K02888]
  APT59_20045: 50S ribosomal protein L22 [K02890]
  rplW (APT59_20060): 50S ribosomal protein L23 [K02892]
  rplX (APT59_20015): 50S ribosomal protein L24 [K02895]
  APT59_02765: 50S ribosomal protein L25/general stress protein Ctc [K02897]
  rpmA (APT59_17980): 50S ribosomal protein L27 [K02899]
  rpmB (APT59_01140): 50S ribosomal protein L28 [K02902]
  APT59_20030: 50S ribosomal protein L29 [K02904]
  APT59_19980: 50S ribosomal protein L30 [K02907]
  rpmE (APT59_03100): 50S ribosomal protein L31 [K02909]
  APT59_08285: 50S ribosomal protein L31 [K02909]
  rpmF (APT59_15855): 50S ribosomal protein L32 [K02911]
  rpmG (APT59_01135): 50S ribosomal protein L33 [K02913]
  rpmH (APT59_00135): 50S ribosomal protein L34 [K02914]
  APT59_07255: 50S ribosomal protein L35 [K02916]
  APT59_19965: 50S ribosomal protein L36 [K02919]

The pathway described above: Ribosome - Pseudomonas oryzihabitans USDA-ARS-USMARC-56511
KEGG pathway por03010
Class: Genetic Information Processing > Translation
